One subsystem of EMBL GEMs Bradyrhizobium diazoefficiens USDA 110, a genome-scale metabolic model of Bradyrhizobium diazoefficiens USDA 110: 3 reactions and 4 genes.
The model file names no subsystems; reactions are grouped by the subsystem or pathway that their identifiers have in BiGG, VMH, KEGG or MetaCyc, so a group may be only a fragment of its pathway.

1. FMNH2 dependent monooxygenase
   Reduced FMN + O2 + Taurine -> Aminoacetaldehyde + FMN + H+ + H2O + Sulfite  (cytosol)
   Genes: NP_773650.1

2. Aminoacetaldehyde oxidation
   Aminoacetaldehyde + H2O + Nicotinamide adenine dinucleotide -> Glycine + 2 H+ + Nicotinamide adenine dinucleotide - reduced  (cytosol)
   Genes: NP_771424.1

3. Sulfite reductase (NADPH2), EC 1.8.1.2
   5 H+ + 3 Nicotinamide adenine dinucleotide phosphate - reduced + Sulfite -> 3 H2O + Hydrogen sulfide + 3 Nicotinamide adenine dinucleotide phosphate  (cytosol)
   Genes: NP_768119.1 and NP_774607.1

Subsystem: Sulfur metabolism